A KEGG organism pathway
Organism: Escherichia coli JJ1886 (Prokaryotes > Bacteria > Enterobacteria > Escherichia)
The steps and any description are KEGG's general ones. This genome's genes are matched to them by orthology.

Reaction sequence 1
Step 1: D-Fructose 6-phosphate => D-Glucosamine 6-phosphate. L-Glutamine + D-Fructose 6-phosphate <=> L-Glutamate + D-Glucosamine 6-phosphate (R00768, EC 2.6.1.16). Catalysed by glutamine---fructose-6-phosphate transaminase (isomerizing): P423_20685.
Step 2: D-Glucosamine 6-phosphate => alpha-D-Glucosamine 1-phosphate. alpha-D-Glucosamine 1-phosphate <=> D-Glucosamine 6-phosphate (R02060, EC 5.4.2.10). Catalysed by phosphoglucosamine mutase: glmM (P423_17845).
Step 3: alpha-D-Glucosamine 1-phosphate => N-Acetyl-alpha-D-glucosamine 1-phosphate. Acetyl-CoA + alpha-D-Glucosamine 1-phosphate <=> CoA + N-Acetyl-alpha-D-glucosamine 1-phosphate (R05332, EC 2.3.1.157). Catalysed by bifunctional UDP-N-acetylglucosamine pyrophosphorylase / glucosamine-1-phosphate N-acetyltransferase: glmU (P423_20690).
Step 4: N-Acetyl-alpha-D-glucosamine 1-phosphate => UDP-N-acetyl-alpha-D-glucosamine. UTP + N-Acetyl-alpha-D-glucosamine 1-phosphate <=> Diphosphate + UDP-N-acetyl-alpha-D-glucosamine (R00416, EC 2.7.7.23). Catalysed by bifunctional UDP-N-acetylglucosamine pyrophosphorylase / glucosamine-1-phosphate N-acetyltransferase: glmU.
Step 5: UDP-N-acetyl-alpha-D-glucosamine => UDP-N-acetyl-3-(1-carboxyvinyl)-D-glucosamine. Phosphoenolpyruvate + UDP-N-acetyl-alpha-D-glucosamine <=> UDP-N-acetyl-3-(1-carboxyvinyl)-D-glucosamine + Orthophosphate (R00660, EC 2.5.1.7). Catalysed by UDP-N-acetylglucosamine 1-carboxyvinyltransferase: P423_17910.
Step 6: UDP-N-acetyl-3-(1-carboxyvinyl)-D-glucosamine => UDP-N-acetylmuramate. UDP-N-acetylmuramate + NAD+ <=> UDP-N-acetyl-3-(1-carboxyvinyl)-D-glucosamine + NADH + H+ (R03191, EC 1.3.1.98). Catalysed by UDP-N-acetylmuramate dehydrogenase: murB (P423_22035). Alternatively: UDP-N-acetylmuramate + NADP+ <=> UDP-N-acetyl-3-(1-carboxyvinyl)-D-glucosamine + NADPH + H+ (R03192, EC 1.3.1.98). Catalysed by UDP-N-acetylmuramate dehydrogenase: murB.

Reaction sequence 2
Step 1: Sedoheptulose 7-phosphate <=> D-glycero-beta-D-manno-Heptose 7-phosphate (R05645, EC 5.3.1.28). Catalysed by D-sedoheptulose 7-phosphate isomerase: gmhA (P423_01170).
Step 2: D-glycero-beta-D-manno-Heptose 7-phosphate => D-glycero-beta-D-manno-Heptose 1,7-bisphosphate. ATP + D-glycero-beta-D-manno-Heptose 7-phosphate <=> ADP + D-glycero-beta-D-manno-Heptose 1,7-bisphosphate (R05646, EC 2.7.1.167). Catalysed by D-beta-D-heptose 7-phosphate kinase / D-beta-D-heptose 1-phosphate adenosyltransferase: P423_17255.
Step 3: D-glycero-beta-D-manno-Heptose 1,7-bisphosphate => D-glycero-beta-D-manno-Heptose 1-phosphate. D-glycero-beta-D-manno-Heptose 1,7-bisphosphate + H2O <=> D-glycero-beta-D-manno-Heptose 1-phosphate + Orthophosphate (R05647, EC 3.1.3.82). Catalysed by D-glycero-D-manno-heptose 1,7-bisphosphate phosphatase: P423_01070.
Step 4: D-glycero-beta-D-manno-Heptose 1-phosphate => ADP-D-glycero-beta-D-manno-heptose. ATP + D-glycero-beta-D-manno-Heptose 1-phosphate <=> Diphosphate + ADP-D-glycero-beta-D-manno-heptose (R05644, EC 2.7.7.70). Catalysed by D-beta-D-heptose 7-phosphate kinase / D-beta-D-heptose 1-phosphate adenosyltransferase: P423_17255.
Step 5: ADP-D-glycero-beta-D-manno-heptose <=> ADP-L-glycero-beta-D-manno-heptose (R05176, EC 5.1.3.20). Catalysed by ADP-L-glycero-D-manno-heptose 6-epimerase: rfaD (P423_20105).

Reaction sequence 3
Step 1: D-Ribulose 5-phosphate => D-Arabinose 5-phosphate. D-Arabinose 5-phosphate <=> D-Ribulose 5-phosphate (R01530, EC 5.3.1.13). Catalysed by arabinose-5-phosphate isomerase: P423_15565, P423_16655, P423_17950.
Step 2: D-Arabinose 5-phosphate => 3-Deoxy-D-manno-octulosonate 8-phosphate. 3-Deoxy-D-manno-octulosonate 8-phosphate + Orthophosphate <=> Phosphoenolpyruvate + D-Arabinose 5-phosphate + H2O (R03254, EC 2.5.1.55). Catalysed by 2-dehydro-3-deoxyphosphooctonate aldolase (KDO 8-P synthase): P423_06860.
Step 3: 3-Deoxy-D-manno-octulosonate 8-phosphate => 3-Deoxy-D-manno-octulosonate. 3-Deoxy-D-manno-octulosonate 8-phosphate + H2O <=> 3-Deoxy-D-manno-octulosonate + Orthophosphate (R03350, EC 3.1.3.45). Catalysed by 3-deoxy-D-manno-octulosonate 8-phosphate phosphatase (KDO 8-P phosphatase): P423_17955.
Step 4: 3-Deoxy-D-manno-octulosonate => CMP-3-deoxy-D-manno-octulosonate. CTP + 3-Deoxy-D-manno-octulosonate <=> Diphosphate + CMP-3-deoxy-D-manno-octulosonate (R03351, EC 2.7.7.38). Catalysed by 3-deoxy-manno-octulosonate cytidylyltransferase (CMP-KDO synthetase): P423_05100, P423_16670.

Reaction sequence 4
Step 1: UDP-glucose => UDP-glucuronate. UDP-glucose + H2O + 2 NAD+ <=> UDP-glucuronate + 2 NADH + 2 H+ (R00286, EC 1.1.1.22). Catalysed by UDPglucose 6-dehydrogenase: P423_11520.
Step 2: UDP-glucuronate => UDP-L-Ara4O. UDP-glucuronate + NAD+ <=> UDP-L-Ara4O + CO2 + NADH + H+ (R07658, EC 1.1.1.305). Catalysed by UDP-4-amino-4-deoxy-L-arabinose formyltransferase / UDP-glucuronic acid dehydrogenase (UDP-4-keto-hexauronic acid decarboxylating): P423_12625.
Step 3: UDP-L-Ara4O => UDP-L-Ara4N. UDP-L-Ara4O + L-Glutamate <=> UDP-L-Ara4N + 2-Oxoglutarate (R07659, EC 2.6.1.87). Catalysed by UDP-4-amino-4-deoxy-L-arabinose-oxoglutarate aminotransferase: P423_12615.
Step 4: UDP-L-Ara4N => UDP-L-Ara4FN. 10-Formyltetrahydrofolate + UDP-L-Ara4N <=> Tetrahydrofolate + UDP-L-Ara4FN (R07660, EC 2.1.2.13). Catalysed by UDP-4-amino-4-deoxy-L-arabinose formyltransferase / UDP-glucuronic acid dehydrogenase (UDP-4-keto-hexauronic acid decarboxylating): P423_12625.
Step 5: UDP-L-Ara4FN => Undecaprenyl phosphate alpha-L-Ara4FN. UDP-L-Ara4FN + di-trans,poly-cis-Undecaprenyl phosphate <=> Undecaprenyl phosphate alpha-L-Ara4FN + UDP (R07661, EC 2.4.2.53). Catalysed by undecaprenyl-phosphate 4-deoxy-4-formamido-L-arabinose transferase: P423_12620.
Step 6: Undecaprenyl phosphate alpha-L-Ara4FN => Undecaprenyl phosphate alpha-L-Ara4N. Undecaprenyl phosphate alpha-L-Ara4FN + H2O <=> Undecaprenyl phosphate alpha-L-Ara4N + Formate (R07662, EC 3.5.1.-). Catalysed by undecaprenyl phosphate-alpha-L-ara4FN deformylase: P423_12630.

Reaction sequence 5
Step 1: D-Glucose 1-phosphate => dTDP-glucose. dTTP + D-Glucose 1-phosphate <=> Diphosphate + dTDP-glucose (R02328, EC 2.7.7.24). Catalysed by glucose-1-phosphate thymidylyltransferase: P423_11570, P423_20970.
Step 2: dTDP-glucose => dTDP-4-oxo-6-deoxy-D-glucose. dTDP-glucose <=> dTDP-4-oxo-6-deoxy-D-glucose + H2O (R06513, EC 4.2.1.46). Catalysed by dTDP-glucose 4,6-dehydratase: P423_11580, P423_20965.
Step 3: dTDP-4-oxo-6-deoxy-D-glucose <=> dTDP-4-dehydro-beta-L-rhamnose (R06514, EC 5.1.3.13). Catalysed by dTDP-4-dehydrorhamnose 3,5-epimerase: P423_11565.
Step 4: dTDP-4-dehydro-beta-L-rhamnose => dTDP-L-rhamnose. dTDP-L-rhamnose + NADP+ <=> dTDP-4-dehydro-beta-L-rhamnose + NADPH + H+ (R02777, EC 1.1.1.133). Catalysed by dTDP-4-dehydrorhamnose reductase: P423_11575.

Reaction sequence 6
Step 1: D-Glucose 1-phosphate => dTDP-glucose. Reaction R02328 (P423_11570, P423_20970), as in step 1 of reaction sequence 5.
Step 2: dTDP-glucose => dTDP-4-oxo-6-deoxy-D-glucose. Reaction R06513 (P423_11580, P423_20965), as in step 2 of reaction sequence 5.
Step 3: dTDP-4-oxo-6-deoxy-D-glucose => dTDP-4-amino-4,6-dideoxy-D-galactose. dTDP-4-amino-4,6-dideoxy-D-galactose + 2-Oxoglutarate <=> dTDP-4-oxo-6-deoxy-D-glucose + L-Glutamate (R04438, EC 2.6.1.59). Catalysed by dTDP-4-amino-4,6-dideoxygalactose transaminase: P423_20980.
Step 4: dTDP-4-amino-4,6-dideoxy-D-galactose => dTDP-4-acetamido-4,6-dideoxy-alpha-D-galactose. Acetyl-CoA + dTDP-4-amino-4,6-dideoxy-D-galactose <=> CoA + dTDP-4-acetamido-4,6-dideoxy-alpha-D-galactose (R10142, EC 2.3.1.210). Catalysed by dTDP-4-amino-4,6-dideoxy-D-galactose acyltransferase: P423_20975.

Reaction sequence 7
Step 1: alpha-D-Glucose => alpha-D-Glucose 6-phosphate. ATP + alpha-D-Glucose <=> ADP + alpha-D-Glucose 6-phosphate (R01786, EC 2.7.1.2). Catalysed by glucokinase: glk (P423_13270).
Step 2: alpha-D-Glucose 6-phosphate => D-Glucose 1-phosphate. D-Glucose 1-phosphate <=> alpha-D-Glucose 6-phosphate (R00959, EC 5.4.2.2). Catalysed by phosphoglucomutase: P423_03405.
Step 3: D-Glucose 1-phosphate => UDP-glucose. UTP + D-Glucose 1-phosphate <=> Diphosphate + UDP-glucose (R00289, EC 2.7.7.9). Catalysed by UTP--glucose-1-phosphate uridylyltransferase: P423_06990, P423_11585.

Reaction sequence 8
Step 1: D-Fructose 6-phosphate <=> D-Mannose 6-phosphate. D-Mannose 6-phosphate <=> D-Fructose 6-phosphate (R00772, EC 5.3.1.8). Catalysed by mannose-6-phosphate isomerase: P423_08635.
Step 2: D-Mannose 6-phosphate <=> D-Mannose 1-phosphate (R01818, EC 5.4.2.8). Catalysed by phosphomannomutase: P423_11615.
Step 3: D-Mannose 1-phosphate => GDP-mannose. GTP + D-Mannose 1-phosphate <=> Diphosphate + GDP-mannose (R00885, EC 2.7.7.13). Catalysed by mannose-1-phosphate guanylyltransferase: cpsB (P423_11625).

Reaction sequence 9
Step 1: alpha-D-Galactose => alpha-D-Galactose 1-phosphate. ATP + alpha-D-Galactose <=> ADP + alpha-D-Galactose 1-phosphate (R01092, EC 2.7.1.6). Catalysed by galactokinase: P423_03740.
Step 2: alpha-D-Galactose 1-phosphate => UDP-alpha-D-galactose. UDP-glucose + alpha-D-Galactose 1-phosphate <=> D-Glucose 1-phosphate + UDP-alpha-D-galactose (R00955, EC 2.7.7.12). Catalysed by UDPglucose--hexose-1-phosphate uridylyltransferase: P423_03745.

Reaction sequence 10
Step 1: GDP-mannose => GDP-4-dehydro-6-deoxy-D-mannose. GDP-mannose <=> GDP-4-dehydro-6-deoxy-D-mannose + H2O (R00888, EC 4.2.1.47). Catalysed by GDPmannose 4,6-dehydratase: P423_11645.
Step 2: GDP-4-dehydro-6-deoxy-D-mannose => GDP-L-fucose. GDP-L-fucose + NADP+ <=> GDP-4-dehydro-6-deoxy-D-mannose + NADPH + H+ (R05692, EC 1.1.1.271). Catalysed by GDP-L-fucose synthase: P423_11640.

Reaction sequence 11
Step 1: UDP-N-acetyl-alpha-D-glucosamine <=> UDP-N-acetyl-D-mannosamine (R00420, EC 5.1.3.14). Catalysed by UDP-N-acetylglucosamine 2-epimerase (non-hydrolysing): P423_20955.
Step 2: UDP-N-acetyl-D-mannosamine => UDP-N-acetyl-D-mannosaminouronate. UDP-N-acetyl-D-mannosamine + 2 NAD+ + H2O <=> UDP-N-acetyl-D-mannosaminouronate + 2 NADH + 2 H+ (R03317, EC 1.1.1.336). Catalysed by UDP-N-acetyl-D-mannosaminuronic acid dehydrogenase: wecC (P423_20960).

Reaction sequence 12 (genes listed for only part of it)
Step 1: Sedoheptulose 7-phosphate <=> D-glycero-alpha-D-manno-Heptose 7-phosphate (R09769, EC 5.3.1.28). Catalysed by D-sedoheptulose 7-phosphate isomerase: gmhA.
Step 2: D-glycero-alpha-D-manno-Heptose 7-phosphate => D-glycero-alpha-D-manno-Heptose 1,7-bisphosphate. Reaction R09770. No gene is listed for this step.
Step 3: D-glycero-alpha-D-manno-Heptose 1,7-bisphosphate => D-glycero-alpha-D-manno-Heptose 1-phosphate. D-glycero-alpha-D-manno-Heptose 1,7-bisphosphate + H2O <=> D-glycero-alpha-D-manno-Heptose 1-phosphate + Orthophosphate (R09771, EC 3.1.3.83). Catalysed by D-glycero-D-manno-heptose 1,7-bisphosphate phosphatase: P423_01070.
Step 4: D-glycero-alpha-D-manno-Heptose 1-phosphate => GDP-D-glycero-alpha-D-manno-heptose. Reaction R09772. No gene is listed for this step.

Further reactions
  1,6-Anhydro-N-acetyl-beta-muramate => N-Acetylmuramic acid 6-phosphate. ATP + 1,6-Anhydro-N-acetyl-beta-muramate + H2O <=> ADP + N-Acetylmuramic acid 6-phosphate (R12755, EC 2.7.1.170). Catalysed by anhydro-N-acetylmuramic acid kinase: anmK (P423_08775).
  N-Acetyl-D-glucosamine => N-Acetyl-D-glucosamine 6-phosphate. ATP + N-Acetyl-D-glucosamine <=> ADP + N-Acetyl-D-glucosamine 6-phosphate (R01201, EC 2.7.1.59). Catalysed by N-acetylglucosamine kinase: P423_06010.
  UDP-glucose <=> UDP-alpha-D-galactose (R00291, EC 5.1.3.2). Catalysed by UDP-glucose 4-epimerase: P423_03750.
  D-Glucose 1-phosphate => ADP-glucose. ATP + D-Glucose 1-phosphate <=> Diphosphate + ADP-glucose (R00948, EC 2.7.7.27). Catalysed by glucose-1-phosphate adenylyltransferase: glgC (P423_19110).
  alpha-D-Glucose 6-phosphate <=> D-Fructose 6-phosphate (R13199, EC 5.3.1.9). Catalysed by glucose-6-phosphate isomerase: pgi (P423_22335).
  D-Fructose => D-Fructose 6-phosphate. ATP + D-Fructose <=> ADP + D-Fructose 6-phosphate (R00760, EC 2.7.1.4). Catalysed by fructokinase: P423_02010, P423_15170, P423_20295.

Name of this pathway: Biosynthesis of nucleotide sugars - Escherichia coli JJ1886
KEGG pathway ecoj01250
Class: Pathway map

Modules complete in this genome
  CMP-KDO biosynthesis, ribulose-5P => CMP-KDO (M00063)
  ADP-LDmanHep biosynthesis, sedoheptulose-7P => ADP-LDmanHep (M00064)
  UDP-Glc biosynthesis, Glc => UDP-Glc (M00549)
  Und-P-alpha-L-Ara4N biosynthesis, UDP-Glc => UDP-L-Ara4FN => Und-P-alpha-L-Ara4N (M00761)
  UDP-Gal biosynthesis, Gal => UDP-Gal (M00554)
  dTDP-L-Rha biosynthesis, Glc-1P => dTDP-L-Rha (M00793)
  UDP-GlcNAc biosynthesis, prokaryotes, Fru-6P => UDP-GlcNAc (M00909)
  UDP-MurNAc biosynthesis, Fru-6P => UDP-MurNAc (M00995)
  GDP-L-Fuc biosynthesis, GDP-Man => GDP-L-Fuc (M01016)
  UDP-ManNAcA biosynthesis, UDP-GlcNAc => UDP-ManNAcA (M01014)
  dTDP-D-Fuc4NAc biosynthesis, Glc-1P => dTDP-D-Fuc4NAc (M01025)
  GDP-Man biosynthesis, Fru-6P => GDP-Man (M01000)
